testModelManipulation (opencobra/cobratoolbox): Exchange
Organism: Escherichia coli str. K-12 substr. MG1655
289 reactions and 1 gene.

- 0.05 5-Methyltetrahydrofolate + 5e-05 Acetyl-CoA + 0.488 ala-L + 0.001 AMP C10H12N5O7P + 0.281 arg-L + 0.229 asn-L + 0.229 asp-L + 45.7318 ATP C10H12N5O13P3 + 0.000129 clpn-EC + 6e-06 CoA + 0.126 CTP C9H12N3O14P3 + 0.087 cys-L + 0.0247 DATP C10H12N5O12P3 + 0.0254 DCTP C9H12N3O13P3 + 0.0254 DGTP C10H12N5O13P3 + 0.0247 DTTP C10H13N2O14P3 + 1e-05 FAD + 0.25 gln-L + 0.25 glu-L + 0.582 Glycine + 0.154 Glycogen C6H10O5 + 0.203 GTP C10H12N5O14P3 + 45.5608 H2O + 0.09 his-L + 0.276 ile-L + 0.428 leu-L + 0.0084 lps-EC + 0.326 lys-L + 0.146 met-L + 0.00215 NAD+ + 5e-05 NADH + 0.00013 NADP+ + 0.0004 NADPH + 0.001935 pe-EC + 0.0276 peptido-EC + 0.000464 pg-EC + 0.176 phe-L + 0.21 pro-L + 5.2e-05 ps-EC + 0.035 Putrescine + 0.205 ser-L + 0.007 Spermidine + 3e-06 Succinyl-CoA + 0.241 thr-L + 0.054 trp-L + 0.131 tyr-L + 0.003 UDPglucose + 0.136 UTP C9H11N2O15P3 + 0.402 val-L -> 45.5608 ADP C10H12N5O10P2 + 45.5603 H+ + 45.5628 Phosphate + 0.7302 Diphosphate in the cytosol. BiomassEcoli, no gene assigned.
- lac-L + Ubiquinone-8 -> Pyruvate + Ubiquinol-8 in the cytosol. L-Lactate dehydrogenase (ubiquinone) (EC 1.1.2.3), encoded by lldD [b3605].
- lac-L + Menaquinone 8 -> Menaquinol 8 + Pyruvate in the cytosol. L-Lactate dehydrogenase (menaquinone) (EC 1.1.2.3), encoded by lldD [b3605].
Boundary reactions, extracellular space, leaves the system: (S)-Propane-1,2-diol; 1,5-Diaminopentane; Meso-2,6-Diaminoheptanedioate; 2-Dehydro-3-deoxy-D-gluconate; 3-hydroxycinnamic acid; 3-(3-hydroxy-phenyl)propionate; 4-Aminobutanoate; Acetate; Acetoacetate; Acetaldehyde; N-Acetyl-D-glucosamine; N-Acetyl-D-mannosamine; N-Acetylneuraminate; Adenine; Adenosine; 2-Oxoglutarate; ala-D; ala-L; Allantoin; AMP C10H12N5O7P; arab-L; arg-L; asn-L; asp-L; Butyrate (n-C4:0); Cob(I)alamin; Choline C5H14NO; Citrate; CO2; L-Carnitine; Cytosine; Cyanate; cys-L; Cytidine; dad-2; Deoxycytidine; Deoxyguanosine; Dihydroxyacetone; Deoxyinosine; Dimethyl sulfide; Dimethyl sulfoxide; Deoxyuridine; Ethanol; Fe2+; Formate; D-Fructose; fuc1p-L; fuc-L; Fumarate; D-Glucose 6-phosphate; D-Galactose; galct-D; galctn-D; Galactitol; D-Galacturonate; D-Glucosamine; Gamma-butyrobetaine; glc-D; D-Gluconate; D-Glucarate; D-Glucuronate; gln-L; glu-L; Glycine; D-Glyceraldehyde; Glycine betaine; Glycerol 3-phosphate; Glycerol; Glycolate C2H3O3; Guanosine; Guanine; H2O; H+; Hexadecanoate (n-C16:0); his-L; Hypoxanthine; idon-L; ile-L; Indole; Inosine; Potassium; lac-D; lac-L; Lactose C12H22O11; leu-L; lys-L; mal-L; Maltose C12H22O11; Maltohexaose; Maltopentaose; Maltotriose C18H32O16; Maltotetraose; D-Mannose 6-phosphate; D-Mannose; Melibiose C12H22O11; met-D; met-L; D-Mannitol; Sodium; Nicotinate; Nicotinamide adenine dinucleotide; Ammonium; NMN C11H14N2O8P; Nitrite; Nitrate; O2; Octadecanoate (n-C18:0); Ornithine; phe-L; Phosphate; (R)-Pantothenate; Phenylpropanoate; pro-L; Putrescine; Pyruvate; rib-D; L-Rhamnose; sbt-D; ser-D; ser-L; Sulfate; Spermidine; Succinate; Sucrose C12H22O11; tartr-L; Taurine C2H7NO3S; Thiamin; thr-L; Thymidine C10H14N2O5; Trimethylamine; Trimethylamine N-oxide; Trehalose; trp-L; Thiosulfate; Tetradecanoate (n-C14:0); tyr-L; Uracil; Urea CH4N2O; Uridine; val-L; Xanthine; Xanthosine; xyl-D.
Boundary reactions, extracellular space, enters the system: (S)-Propane-1,2-diol; 1,5-Diaminopentane; Meso-2,6-Diaminoheptanedioate; 2-Dehydro-3-deoxy-D-gluconate; 3-hydroxycinnamic acid; 3-(3-hydroxy-phenyl)propionate; 4-Aminobutanoate; Acetate; Acetoacetate; Acetaldehyde; N-Acetyl-D-glucosamine; N-Acetyl-D-mannosamine; N-Acetylneuraminate; Adenine; Adenosine; 2-Oxoglutarate; ala-D; ala-L; Allantoin; AMP C10H12N5O7P; arab-L; arg-L; asn-L; asp-L; Butyrate (n-C4:0); Cob(I)alamin; Choline C5H14NO; Citrate; CO2; L-Carnitine; Cytosine; Cyanate; cys-L; Cytidine; dad-2; Deoxycytidine; Deoxyguanosine; Dihydroxyacetone; Deoxyinosine; Dimethyl sulfide; Dimethyl sulfoxide; Deoxyuridine; Ethanol; Fe2+; Formate; D-Fructose; fuc1p-L; fuc-L; Fumarate; D-Glucose 6-phosphate; D-Galactose; galct-D; galctn-D; Galactitol; D-Galacturonate; D-Glucosamine; Gamma-butyrobetaine; glc-D; D-Gluconate; D-Glucarate; D-Glucuronate; gln-L; glu-L; Glycine; D-Glyceraldehyde; Glycine betaine; Glycerol 3-phosphate; Glycerol; Glycolate C2H3O3; Guanosine; Guanine; H2O; H+; Hexadecanoate (n-C16:0); his-L; Hypoxanthine; idon-L; ile-L; Indole; Inosine; Potassium; lac-D; lac-L; Lactose C12H22O11; leu-L; lys-L; mal-L; Maltose C12H22O11; Maltohexaose; Maltopentaose; Maltotriose C18H32O16; Maltotetraose; D-Mannose 6-phosphate; D-Mannose; Melibiose C12H22O11; met-D; met-L; D-Mannitol; Sodium; Nicotinate; Nicotinamide adenine dinucleotide; Ammonium; NMN C11H14N2O8P; Nitrite; Nitrate; O2; Octadecanoate (n-C18:0); Ornithine; phe-L; Phosphate; (R)-Pantothenate; Phenylpropanoate; pro-L; Putrescine; Pyruvate; rib-D; L-Rhamnose; sbt-D; ser-D; ser-L; Sulfate; Spermidine; Succinate; Sucrose C12H22O11; tartr-L; Taurine C2H7NO3S; Thiamin; thr-L; Thymidine C10H14N2O5; Trimethylamine; Trimethylamine N-oxide; Trehalose; trp-L; Thiosulfate; Tetradecanoate (n-C14:0); tyr-L; Uracil; Urea CH4N2O; Uridine; val-L; Xanthine; Xanthosine; xyl-D.